Inositol phosphate metabolism in Rickettsia rickettsii str. 'Sheila Smith'
Subsystem of 392021.5 (emmamglass/PATHGENN), a genome-scale metabolic model of Rickettsia rickettsii str. 'Sheila Smith'. It holds 4 reactions and 1 gene.
The model file names no subsystems; reactions are grouped by the subsystem or pathway that their identifiers have in BiGG, VMH, KEGG or MetaCyc, so a group may be only a fragment of its pathway.
The model names genes by KEGG entries, such as rri:A1G_01850. These are probably homologs, not this organism's own genes.

1. 1D-myo-Inositol 4-phosphate phosphohydrolase (rxn28169_c), EC 3.1.3.25
   Inositol 4-phosphate + H2O -> Phosphate + L-Inositol  (cytosol)
   Genes: rri:A1G_01850

2. CDPdiacylglycerol:myo-inositol 3-phosphatidyltransferase (rxn06046_c), EC 2.7.8.11
   L-Inositol + CDP-diacylglycerol <-> 1-Phosphatidyl-myo-inositol + CMP + H+  (cytosol)

3. 1-Phosphatidyl-D-myo-inositol inositolphosphohydrolase (rxn06362_c), EC 3.1.4.3, 4.6.1.13
   H2O + 1-Phosphatidyl-myo-inositol <-> H+ + Inositol 1-phosphate + 1,2-Diacyl-sn-glycerol  (cytosol)

4. 1D-myo-Inositol 1-phosphate phosphohydrolase (rxn30897_c), EC 3.1.3.25
   Inositol 1-phosphate + H2O -> L-Inositol + Phosphate  (cytosol)
   Genes: rri:A1G_01850